One subsystem of Lactobacillus gasseri SJ-9E-US (Tjmoutinho/Lactobacillus), a genome-scale metabolic model of Lactobacillus gasseri: 8 reactions and 7 genes.
The model file names no subsystems; reactions are grouped by the subsystem or pathway that their identifiers have in BiGG, VMH, KEGG or MetaCyc, so a group may be only a fragment of its pathway.

reaction | equation | compartment | EC | gene rule | PMID
sn-Glycero-3-phosphocholine glycerophosphohydrolase | H2O + Glycerophosphocholine => H+ + Glycerol-3-phosphate + Choline | cytosol | 3.1.4.2, 3.1.4.46 | 575603_._3_._peg_._1497 or 575603_._3_._peg_._947 | -
sn-Glycerol-3-phosphate:NADP+ 2-oxidoreductase | NADP + Glycerol-3-phosphate <=> NADPH + H+ + Glycerone-phosphate | cytosol | 1.1.1.94 | 575603_._3_._peg_._746 or 575603_._3_._peg_._746 | -
sn-Glycerol-3-phosphate:NAD+ 2-oxidoreductase | NAD + Glycerol-3-phosphate <=> NADH + H+ + Glycerone-phosphate | cytosol | 1.1.1.8, 1.1.1.94 | 575603_._3_._peg_._746 or 575603_._3_._peg_._746 | -
sn-Glycero-3-phosphoethanolamine glycerophosphohydrolase | H2O + Glycerophosphoethanolamine <=> H+ + Glycerol-3-phosphate + Aminoethanol | cytosol | 3.1.4.2, 3.1.4.46 | 575603_._3_._peg_._1497 or 575603_._3_._peg_._947 | -
CTP:sn-glycerol-3-phosphate cytidylyltransferase | CTP + Glycerol-3-phosphate <=> PPi + CDPglycerol | cytosol | 2.7.7.39 | 575603_._3_._peg_._915 | -
ethanolamine ammonia-lyase (acetaldehyde-forming) | Aminoethanol <=> NH3 + Acetaldehyde | cytosol | 4.3.1.7 | 575603_._3_._peg_._996 | -
ATP:choline phosphotransferase | ATP + Choline <=> ADP + H+ + Phosphocholine | cytosol | 2.7.1.32 | 575603_._3_._peg_._454 | -
CTP:ethanolamine-phosphate cytidylyltransferase | CTP + Phosphoethanolamine <=> PPi + CDPethanolamine | cytosol | 2.7.7.14 | 575603_._3_._peg_._823 | -

Subsystem: Glycerophospholipid metabolism